AGORA2 Escherichia coli P0299438 11: Nucleotide interconversion
Organism: Escherichia coli P0299438 11
77 reactions and 47 genes.

reaction | equation | compartment | EC | gene rule | PMID
2,3-Cyclic UMP 3-nucleotidohydrolase | 2,3-cyclic UMP(1-) + H2O -> 3-UMP(2-) + H+ | cytosol | 3.1.4.16 | ECP029943811_RS23525 | -
2,3-Cyclic CMP 3-nucleotidohydrolase | 2,3-Cyclic CMP + H2O -> 3-cmp + H+ | cytosol | 3.1.4.16 | ECP029943811_RS23525 | -
2,3-Cyclic AMP 3-nucleotidohydrolase | 2,3-Cyclic AMP + H2O -> 3-AMP(2-) + H+ | cytosol | 3.1.4.16 | ECP029943811_RS23525 | -
2,3-Cyclic GMP 3-nucleotidohydrolase | 2,3-Cyclic GMP + H2O -> 3-GMP + H+ | cytosol | 3.1.4.16 | ECP029943811_RS23525 | -
Adenylate Kinase | AMP + ATP <-> 2 ADP | cytosol | 2.7.4.3 | 1116046.3.487_17.peg | -
adenylate kinase (Inorganic triphosphate) | AMP + triphosphate(5-) <-> ADP + Diphosphate | cytosol | 2.7.4.3 | ECP029943811_RS02490 | -
Adentylate Kinase (GTP) | AMP + GTP <-> ADP + GDP | cytosol | 2.7.4.10, 2.7.4.4 | 1116046.3.487_17.peg | -
Adenylate Cyclase | ATP -> 3,5-cyclic AMP(1-) + Diphosphate | cytosol | 4.6.1.1 | (ECP029943811_RS21130 or ECP029943811_RS17375) or (ECP029943811_RS17375 or ECP029943811_RS21130) | -
ADPribose Diphosphatase | ADPribose + H2O -> AMP + 2 H+ + alpha-D-Ribose 5-phosphate | cytosol | 3.6.1.13 | ECP029943811_RS17270 | -
AMP nucleosidase | AMP + H2O -> Adenine + alpha-D-Ribose 5-phosphate | cytosol | 3.2.2.4 | ECP029943811_RS10955 | -
adenine deaminase | Adenine + H2O + H+ -> Hypoxanthine + Ammonium | cytosol | 3.5.4.2 | ECP029943811_RS20400 | -
hypoxanthine dehydrogenase | H2O + Hypoxanthine + NAD+ -> H+ + NADH + Xanthine | cytosol | 1.17.1.4 | ECP029943811_RS01510 or ECP029943811_RS15790 or ECP029943811_RS15795 or ECP029943811_RS15800 | -
Purine-Nucleoside Phosphorylase (Xanthosine) | phosphate + xanthosine <-> alpha-D-Ribose 1-phosphate + Xanthine | cytosol | 2.4.2.-, 2.4.2.1 | ECP029943811_RS24810 | -
Purine-Nucleoside Phosphorylase (Adenosine) | Adenosine + phosphate <-> Adenine + alpha-D-Ribose 1-phosphate | cytosol | 2.4.2.1 | ECP029943811_RS24810 | -
Ap4A hydrolase | P(1),P(4)-bis(5-adenosyl) tetraphosphate(4-) + H2O -> 2 ADP + 2 H+ | cytosol | 3.6.1.41 | ECP029943811_RS00245 | -
3, 5-Bisphosphate Nucleotidase | H2O + adenosine 3,5-bismonophosphate(4-) -> AMP + phosphate | cytosol | 3.1.3.7, 3.1.3.97 | ECP029943811_RS23530 | -
ATPcytidine 5-Phosphotransferase | ATP + Cytidine -> ADP + CMP + H+ | cytosol | 2.7.1.213, 2.7.1.48 | ECP029943811_RS11350 | -
cytidine kinase (GTP) | Cytidine + GTP -> CMP + GDP + H+ | cytosol | 2.7.1.213, 2.7.1.48 | ECP029943811_RS11350 | -
Cytidylate Kinase (CMP) | ATP + CMP <-> ADP + CDP | cytosol | 2.7.4.14, 2.7.4.25 | ECP029943811_RS05130 | -
adenylate kinase (CTP) | AMP + CTP <-> ADP + CDP | cytosol | - | 1116046.3.487_17.peg | -
Nucleoside-Diphosphate Kinase (ATP:CDP) | ATP + CDP <-> ADP + CTP | cytosol | 2.7.4.6 | ECP029943811_RS14010 | -
dCTP deaminase | CTP + H2O + H+ -> Ammonium + UTP | cytosol | 3.5.4.13 | ECP029943811_RS11345 | -
CTP Synthase (NH3) | ATP + Ammonium + UTP -> ADP + CTP + 2 H+ + phosphate | cytosol | 6.3.4.2 | ECP029943811_RS15300 | -
ribonucleoside-triphosphate reductase (CTP) | CTP + Reduced thioredoxin -> dCTP + H2O + Oxidized thioredoxin | cytosol | 1.17.4.2 | ECP029943811_RS23640 | -
adenylate kinase (dCTP) | AMP + dCTP <-> ADP + dCDP | cytosol | - | 1116046.3.487_17.peg | -
Cytidylate Kinase (dCMP) | ATP + dCMP <-> ADP + dCDP | cytosol | 2.7.4.13, 2.7.4.14, 2.7.4.25 | ECP029943811_RS05130 | -
Nucleoside-Diphosphate Kinase (ATP:dCDP) | ATP + dCDP <-> ADP + dCTP | cytosol | 2.7.4.6 | ECP029943811_RS14010 | -
dCTP deaminase | dCTP + H2O + H+ -> dUTP + Ammonium | cytosol | 3.5.4.13 | ECP029943811_RS11345 | -
adenylate kinase (dUTP) | AMP + dUTP <-> ADP + dUDP | cytosol | - | 1116046.3.487_17.peg | -
Nucleoside-Diphosphate Kinase (ATP:dUDP) | ATP + dUDP <-> ADP + dUTP | cytosol | 2.7.4.6 | ECP029943811_RS14010 | -
UTPcytidine 5-phosphotransferase | Cytidine + UTP -> CMP + H+ + UDP | cytosol | 2.7.1.48 | ECP029943811_RS11350 | -
Nucleoside-Diphosphate Kinase (ATP:UDP) | ATP + UDP <-> ADP + UTP | cytosol | 2.7.4.6 | 1116046.3.2727_16.peg | -
ribonucleoside-triphosphate reductase (UTP) | Reduced thioredoxin + UTP -> dUTP + H2O + Oxidized thioredoxin | cytosol | 1.17.4.2 | ECP029943811_RS23640 | -
Uridine triphosphate:AMP phosphotransferase | AMP + UTP <-> ADP + UDP | cytosol | 2.7.4.10 | 1116046.3.487_17.peg | -
Ribonucleoside-Diphosphate Reductase (CDP) | CDP + Reduced thioredoxin -> dCDP + H2O + Oxidized thioredoxin | cytosol | 1.17.4.1 | ECP029943811_RS12450 or (ECP029943811_RS14700 and ECP029943811_RS14705 and ECP029943811_RS14710) or ECP029943811_RS12445 | -
Deoxyguanylate Kinase (dGMP:ATP) | ATP + dGMP <-> ADP + dGDP | cytosol | 2.7.4.12, 2.7.4.13, 2.7.4.8 | ECP029943811_RS20190 or ECP029943811_RS22940 | -
adenylate kinase (dGTP) | AMP + dGTP <-> ADP + dGDP | cytosol | - | 1116046.3.487_17.peg | -
Nucleoside-Diphosphate Kinase (ATP:dGDP) | ATP + dGDP <-> ADP + dGTP | cytosol | 2.7.4.6 | ECP029943811_RS14010 | -
Deoxyuridine Kinase (ATP:Deoxyuridine) | ATP + Deoxyuridine -> ADP + dUMP + H+ | cytosol | 2.7.1.145, 2.7.1.21 | ECP029943811_RS06950 | -
Thymidylate Synthase | dUMP + 5,10-Methylenetetrahydrofolate -> 7,8-Dihydrofolate + dTMP | cytosol | 2.1.1.45 | 1116046.3.3031_20.peg | -
DTMP Kinase | ATP + dTMP -> ADP + dTDP | cytosol | 2.7.4.12, 2.7.4.13, 2.7.4.9 | ECP029943811_RS06085 | -
adenylate kinase (dTTP) | AMP + dTTP <-> ADP + dTDP | cytosol | - | 1116046.3.487_17.peg | -
Nucleoside-Diphosphate Kinase (ATP:dTDP) | ATP + dTDP <-> ADP + dTTP | cytosol | 2.7.4.6 | ECP029943811_RS14010 | -
Deoxyuridine Phosphorylase | Deoxyuridine + phosphate <-> 2-Deoxy-D-ribose 1-phosphate + uracil | cytosol | 2.4.2.1, 2.4.2.2, 2.4.2.3, 2.4.2.4 | ECP029943811_RS24810 | -
guanosine-5-triphosphate,3-diphosphate diphosphatase | Guanosine 3-diphosphate 5-triphosphate + H2O -> H+ + phosphate + Guanosine 3,5-bis(diphosphate) | cytosol | 3.6.1.40 | ECP029943811_RS20985 | -
guanosine-3,5-bis(diphosphate) 3-diphosphatase | H2O + Guanosine 3,5-bis(diphosphate) -> GDP + Diphosphate | cytosol | 3.1.7.2 | ECP029943811_RS15320 or ECP029943811_RS20200 | -
Inosine hydrolase | H2O + Inosine -> Hypoxanthine + D-ribose | cytosol | 3.2.2.8 | ECP029943811_RS12025 or ECP029943811_RS00120 | -
Nucleoside-Diphosphate Kinase (ATP:GDP) | ATP + GDP <-> ADP + GTP | cytosol | 2.7.4.6 | ECP029943811_RS14010 | -
5-Nucleotidase (dAMP) | dAMP(2-) + H2O -> 2-deoxyadenosine + phosphate | cytosol | 3.1.3.5, 3.1.3.89 | ECP029943811_RS02520 | -
Deoxyadenosine Deaminase | 2-deoxyadenosine + H2O + H+ -> Deoxyinosine + Ammonium | cytosol | 3.5.4.4 | ECP029943811_RS08835 | -
5-Nucleotidase (AMP) | AMP + H2O -> Adenosine + phosphate | cytosol | 3.1.3.5 | ECP029943811_RS02520 | -
5-Nucleotidase (dGMP) | dGMP + H2O -> Deoxyguanosine + phosphate | cytosol | 3.1.3.5, 3.1.3.89 | ECP029943811_RS02520 | -
Ribonucleoside-Diphosphate Reductase (ADP) | ADP + Reduced thioredoxin -> dADP + H2O + Oxidized thioredoxin | cytosol | 1.17.4.1 | ECP029943811_RS12450 or (ECP029943811_RS14710 and ECP029943811_RS14700 and ECP029943811_RS14705) or ECP029943811_RS12445 | -
adenylate kinase (dATP) | AMP + dATP <-> ADP + dADP | cytosol | - | 1116046.3.487_17.peg | -
guanylate kinase (GMPdATP) | dATP + GMP <-> dADP + GDP | cytosol | 2.7.4.8 | ECP029943811_RS20190 or ECP029943811_RS22940 | -
Nucleoside-Diphosphate Kinase (ATP:dADP) | ATP + dADP <-> ADP + dATP | cytosol | 2.7.4.6 | ECP029943811_RS14010 | -
ATP:AMP Phosphotransferase Ec:2.7.4.11 | ATP + dAMP(2-) <-> ADP + dADP | cytosol | 2.7.4.11 | ECP029943811_RS02490 | -
Ribonucleoside-Diphosphate Reductase (GDP) | GDP + Reduced thioredoxin -> dGDP + H2O + Oxidized thioredoxin | cytosol | 1.17.4.1 | ECP029943811_RS12450 or (ECP029943811_RS14705 and ECP029943811_RS14700 and ECP029943811_RS14710) or ECP029943811_RS12445 | -
Ribonucleoside-Diphosphate Reductase (UDP) | Reduced thioredoxin + UDP -> dUDP + H2O + Oxidized thioredoxin | cytosol | 1.17.4.1 | ECP029943811_RS12450 or (ECP029943811_RS14700 and ECP029943811_RS14705 and ECP029943811_RS14710) or ECP029943811_RS12445 | -
ribonucleoside-triphosphate reductase (ATP) | ATP + Reduced thioredoxin -> dATP + H2O + Oxidized thioredoxin | cytosol | 1.17.4.2 | ECP029943811_RS23640 | -
ribonucleoside-triphosphate reductase (GTP) | GTP + Reduced thioredoxin -> dGTP + H2O + Oxidized thioredoxin | cytosol | 1.17.4.2 | ECP029943811_RS23640 | -
Sulfate Adenylyltransferase | ATP + H+ + sulfate -> 5-adenylyl sulfate(2-) + Diphosphate | cytosol | 2.7.7.4 | 1116046.3.2946_9.peg or 1116046.3.2947_10.peg | -
Adenylyl-Sulfate Kinase | 5-adenylyl sulfate(2-) + ATP -> ADP + H+ + Phosphoadenosine phosphosulfate | cytosol | 2.7.1.25 | 1116046.3.2945.peg | -
Thymidine Kinase (ATP:Thymidine) | ATP + Thymidine -> ADP + dTMP + H+ | cytosol | 2.7.1.145, 2.7.1.21 | ECP029943811_RS06950 | -
UMP Kinase | ATP + UMP <-> ADP + UDP | cytosol | 2.7.4.14, 2.7.4.22, 2.7.4.4 | - | -
Adenylosuccinate Synthase | L-aspartate + GTP + IMP -> N6-(1,2-Dicarboxyethyl)-AMP + GDP + 2 H+ + phosphate | cytosol | 6.3.4.4 | 1116046.3.4581.peg | -
ITPcytidine 5-phosphotransferase | Cytidine + ITP(3-) -> CMP + H+ + IDP(3-) | cytosol | 2.7.4.14 | ECP029943811_RS05130 | -
Nucleoside-Diphosphate Kinase (ATP:IDP) | ATP + IDP(3-) <-> ADP + ITP(3-) | cytosol | 2.7.4.6 | ECP029943811_RS14010 | -
Guanylate Kinase (GMP:ATP) | ATP + GMP <-> ADP + GDP | cytosol | 2.7.4.8 | ECP029943811_RS22940 or ECP029943811_RS20190 | -
GMP Reductase | GMP + 2 H+ + NADPH -> IMP + NADP+ + Ammonium | cytosol | 1.7.1.7 | 1116046.3.100.peg | -
IMP Dehydrogenase | H2O + IMP + NAD+ -> H+ + NADH + Xanthosine 5-phosphate | cytosol | 1.1.1.205 | 1116046.3.2715_19.peg | -
GMP Synthase | ATP + L-glutamine + H2O + Xanthosine 5-phosphate -> AMP + L-glutamate + GMP + 2 H+ + Diphosphate | cytosol | 6.3.5.2 | 1116046.3.2716_17.peg | -
5-Nucleotidase (GMP) | GMP + H2O -> Guanosine + phosphate | cytosol | 3.1.3.5 | ECP029943811_RS02520 | -
Guanosine ribohydrolase | Guanosine + H2O -> Guanine + D-ribose | cytosol | 3.2.2.1 | ECP029943811_RS12025 or ECP029943811_RS00120 | -
guanosine kinase | ATP + Guanosine -> ADP + GMP + H+ | cytosol | 2.7.1.73 | ECP029943811_RS02505 | -
5-Nucleotidase (XMP) | H2O + Xanthosine 5-phosphate -> phosphate + xanthosine | cytosol | 3.1.3.5 | ECP029943811_RS02520 | -
Xanthosine hydrolase | H2O + xanthosine -> D-ribose + Xanthine | cytosol | 3.2.2.8 | ECP029943811_RS12025 or ECP029943811_RS00120 | -

Genes: ECP029943811_RS23525, ECP029943811_RS20400, 1116046.3.487_17.peg, ECP029943811_RS02490, ECP029943811_RS21130, ECP029943811_RS17375, ECP029943811_RS17270, 1116046.3.2945.peg, 1116046.3.4581.peg, ECP029943811_RS10955, ECP029943811_RS00245, ECP029943811_RS23530, ECP029943811_RS15300, ECP029943811_RS11350, ECP029943811_RS05130, ECP029943811_RS08835, ECP029943811_RS11345, ECP029943811_RS20190, ECP029943811_RS22940, ECP029943811_RS06085, ECP029943811_RS06950, ECP029943811_RS24810, 1116046.3.100.peg, 1116046.3.2716_17.peg, ECP029943811_RS12025, ECP029943811_RS00120, ECP029943811_RS02505, ECP029943811_RS20985, ECP029943811_RS01510, ECP029943811_RS15790, ECP029943811_RS15795, ECP029943811_RS15800, 1116046.3.2715_19.peg, ECP029943811_RS14010, 1116046.3.2727_16.peg, ECP029943811_RS02520, ECP029943811_RS15320, ECP029943811_RS20200, ECP029943811_RS12450, ECP029943811_RS14710, ECP029943811_RS14700, ECP029943811_RS14705, ECP029943811_RS12445, ECP029943811_RS23640, 1116046.3.2946_9.peg, 1116046.3.2947_10.peg, 1116046.3.3031_20.peg